Model Exported from COBRA Toolbox (hongzhonglu/yeast_GEM_multi_omics_analysis): Amino sugar and nucleotide sugar metabolism
Organism: Saccharomyces cerevisiae S288C
7 reactions and 8 genes.

- UDP-N-acetyl-alpha-D-glucosamine -> chitin + H+ + UDP in the cytoplasm. chitin synthase, encoded by CHS3 or CHS2 or CHS1.
- alpha-D-glucosamine 1-phosphate <-> alpha-D-glucosamine 6-phosphate in the cytoplasm. phosphoglucosamine mutase, encoded by PCM1.
- alpha-D-glucosamine 6-phosphate + H2O -> ammonium + D-fructose 6-phosphate in the cytoplasm. glucosamine-6-phosphate deaminase, no gene assigned.
- acetyl-CoA + alpha-D-glucosamine 6-phosphate -> CoA + H+ + N-acetyl-D-glucosamine 6-phosphate in the cytoplasm. N-acetylglucosamine-6-phosphate synthase, encoded by GNA1. alternative MetaNetX ID MNXR124394 (PR #220) | rxnDirection curated (PR #227)
- N-acetyl-D-glucosamine 6-phosphate <-> N-acetyl-alpha-D-glucosamine 1-phosphate in the cytoplasm. phosphoacetylglucosamine mutase, encoded by PCM1.
- NADH + 2 Ferricytochrome b5 <-> H+ + NAD + 2 Ferrocytochrome b5 in the cytoplasm. NADH:ferricytochrome-b5 oxidoreductase, encoded by CBR1 or PGA3. added after new annotation (PR #142)
- NADH + 2 Ferricytochrome b5 <-> H+ + NAD + 2 Ferrocytochrome b5 in the cytoplasm. NADH-cytochrome b5 reductase 1 (EC 1.6.2.2) (Microsomal cytochrome b reductase) (P35), encoded by CBR1 or MCR1 or PGA3. added after new annotation (PR #142)